Alanine and Aspartate Metabolism in Bifidobacterium bifidum NCIMB 41171
Subsystem of Bifidobacterium bifidum NCIMB 41171 (cgj-tang/MAMBO_MCMC_run), a genome-scale metabolic model of Bifidobacterium bifidum NCIMB 41171. It holds 6 reactions and 15 genes.
The model file names no subsystems; reactions are grouped by the subsystem or pathway that their identifiers have in BiGG, VMH, KEGG or MetaCyc, so a group may be only a fragment of its pathway.

1. alanine racemase (ALAR), EC 5.1.1.1
   L-alanine ⇌ D-alanine  (cytosol)
   Genes: 398513.5.peg.789 [g73]

2. D-alanine--D-alanine ligase (EC 6.3.2.4) (ALAALA)
   2 D-alanine + ATP → ADP + D-Alanyl-D-alanine + H+ + phosphate  (cytosol)
   Genes: 0000000.0.peg.934 [g64]

3. argininosuccinate synthase, reversible (ARGSSr), EC 6.3.4.5
   L-aspartate(1-) + ATP + L-citrulline ⇌ AMP + N(omega)-(L-Arginino)succinate + H+ + Diphosphate  (cytosol)
   Genes: 398513.5.peg.579 [g81]

4. L-aspartate oxidase (ASPO1), EC 1.4.3.16
   L-aspartate(1-) + H2O + O2 → Hydrogen peroxide + Ammonium + Oxaloacetate  (cytosol)
   Genes: 0000000.0.peg.1265 [g87]

5. aspartate transaminase (ASPTA), EC 2.6.1.1
   2-Oxoglutarate + L-aspartate(1-) ⇌ L-glutamate(1-) + Oxaloacetate  (cytosol)
   Genes: 398513.5.peg.1106 [g89] or 398513.5.peg.1407 [g90] or 398513.5.peg.283 [g91] or 398513.5.peg.620 [g92] or 398513.5.peg.621 [g93] or 398513.5.peg.928 [g94] or 398513.5.peg.962 [g95] or 398513.5.peg.993 [g96]

6. L-aspartase (ASPT), EC 4.3.1.1
   L-aspartate(1-) → Fumarate + Ammonium  (cytosol)
   Genes: (398513.5.peg.1325 [g84] and 398513.5.peg.1326 [g85]) or 398513.5.peg.707 [g86]

Genes: 0000000.0.peg.934, 398513.5.peg.789, 398513.5.peg.579, 0000000.0.peg.1265, 398513.5.peg.1325, 398513.5.peg.1326, 398513.5.peg.707, 398513.5.peg.1106, 398513.5.peg.1407, 398513.5.peg.283, 398513.5.peg.620, 398513.5.peg.621, 398513.5.peg.928, 398513.5.peg.962, 398513.5.peg.993